# Cardiolipin Biosynthesis CL(i-12:0/i-21:0/i-14:0/18:2(9Z,11Z)) (SMP0054115, PW055023)

Organism: Homo sapiens
Category: Disease

## Summary
Cardiolipin (CL) is an important component of the inner mitochondrial membrane where it constitutes about 20% of the total lipid composition. It is essential for the optimal function of numerous enzymes that are involved in mitochondrial energy metabolism. (Wikipedia) Cardiolipin biosynthesis occurs mainly in the mitochondria, but there also exists an alternative synthesis route for CDP-diacylglycerol that takes place in the endoplasmic reticulum. This second route may supplement this pathway. All membrane-localized enzymes are coloured dark green in the image. First, dihydroxyacetone phosphate (or glycerone phosphate) from glycolysis is used by the cytosolic enzyme glycerol-3-phosphate dehydrogenase [NAD(+)] to synthesize sn-glycerol 3-phosphate. Second, the mitochondrial outer membrane enzyme glycerol-3-phosphate acyltransferase esterifies an acyl-group to the sn-1 position of sn-glycerol 3-phosphate to form 1-acyl-sn-glycerol 3-phosphate (lysophosphatidic acid or LPA). Third, the enzyme 1-acyl-sn-glycerol-3-phosphate acyltransferase converts LPA into phosphatidic acid (PA or 1,2-diacyl-sn-glycerol 3-phosphate) by esterifying an acyl-group to the sn-2 position of the glycerol backbone. PA is then transferred to the inner mitochondrial membrane to continue cardiolipin synthesis. Fourth, magnesium-dependent phosphatidate cytidylyltransferase catalyzes the conversion of PA into CDP-diacylglycerol. Fifth, CDP-diacylglycerol--glycerol-3-phosphate 3-phosphatidyltransferase synthesizes phosphatidylglycerophosphate (PGP). Sixth, phosphatidylglycerophosphatase and protein-tyrosine phosphatase dephosphorylates PGP to form phosphatidylglycerol (PG). Last, cardiolipin synthase catalyzes the synthesis of cardiolipin by transferring a phosphatidyl group from a second CDP-diacylglycerol to PG. It requires a divalent metal cation cofactor. Newly synthesized cardiolipins undergo remodeling, a process carried out by the enzyme tafazzin. A mutated tafazzin gene disrupts this post-synthetic remodeling and causes Barth syndrome (BTHS), an X-linked human disease (PMID: 16973164). BTHS patients seem to lack acyl specificity and consequently, many potential cardiolipin species can exist (PMID: 16226238).

## Proteins
Phosphatidate cytidylyltransferase 2 (CDS2, O95674); Cardiolipin synthase (CRLS1, Q9UJA2); CDP-diacylglycerol--glycerol-3-phosphate 3-phosphatidyltransferase, mitochondrial (PGS1, Q32NB8); Glycerol-3-phosphate acyltransferase 1, mitochondrial (GPAM, Q9HCL2); Glycerol-3-phosphate dehydrogenase [NAD(+)], cytoplasmic (GPD1, P21695); Phosphatidylglycerophosphatase and protein-tyrosine phosphatase 1 (PTPMT1, Q8WUK0); 1-acyl-sn-glycerol-3-phosphate acyltransferase epsilon (AGPAT5, Q9NUQ2)

## Metabolites
CDP-DG(i-12:0/i-21:0); CDP-DG(i-14:0/18:2(9Z,11Z)); CL(i-12:0/i-21:0/i-14:0/18:2(9Z,11Z)); Coenzyme A; Cytidine monophosphate; Cytidine triphosphate; Dihydroxyacetone phosphate; Glycerol 3-phosphate; Hydrogen Ion; Isododecanoyl-CoA; Isoheneicosanoyl-CoA; LPA(i-12:0/0:0); NAD; NADH; PA(i-12:0/i-21:0); PG(i-12:0/i-21:0); PGP(i-12:0/i-21:0); Phosphate; Pyrophosphate; Water

## Reactions and transport
1. NADH + Dihydroxyacetone phosphate + Hydrogen Ion => NAD + Glycerol 3-phosphate; enzyme: Glycerol-3-phosphate dehydrogenase [NAD(+)], cytoplasmic (GPD1)
2. Isododecanoyl-CoA + Glycerol 3-phosphate => Coenzyme A + LPA(i-12:0/0:0); enzyme: Glycerol-3-phosphate acyltransferase 1, mitochondrial (GPAM)
3. LPA(i-12:0/0:0) + Isoheneicosanoyl-CoA => Coenzyme A + PA(i-12:0/i-21:0); enzyme: 1-acyl-sn-glycerol-3-phosphate acyltransferase epsilon (AGPAT5)
4. Cytidine triphosphate + PA(i-12:0/i-21:0) => CDP-DG(i-12:0/i-21:0) + Pyrophosphate; enzyme: Phosphatidate cytidylyltransferase 2 (CDS2); EC 2.7.7.41
5. CDP-DG(i-12:0/i-21:0) + Glycerol 3-phosphate => Cytidine monophosphate + PGP(i-12:0/i-21:0); enzyme: CDP-diacylglycerol--glycerol-3-phosphate 3-phosphatidyltransferase, mitochondrial (PGS1); EC 2.7.8.5
6. Water + PGP(i-12:0/i-21:0) => Phosphate + PG(i-12:0/i-21:0); enzyme: Phosphatidylglycerophosphatase and protein-tyrosine phosphatase 1 (PTPMT1)
7. CDP-DG(i-14:0/18:2(9Z,11Z)) + PG(i-12:0/i-21:0) => Cytidine monophosphate + CL(i-12:0/i-21:0/i-14:0/18:2(9Z,11Z)); enzyme: Cardiolipin synthase (CRLS1)

## Linked pathways
Glycolysis via Dihydroxyacetone phosphate

## References
PMID 16678169, PMID 21173190, PMID 22409430, PMID 18238778, PMID 16460752, PMID 24549054, PMID 7772607, PMID 14702039, PMID 17974005